Path2Models BMID000000141874: Isoquinoline alkaloid biosynthesis
Organism: Sphaerobacter thermophilus (strain DSM 20745 / S 6022)
3 reactions and 5 genes.
The model assigns no subsystems; reactions are grouped by the KEGG pathway of their KEGG reaction, so a group may be only a fragment of its pathway. Arrows are two-way because the pipeline did not curate directions.

reaction | equation | compartment | EC | gene rule | PMID
L-tyrosine:2-oxoglutarate aminotransferase | 2-oxoglutarate + L-tyrosine zwitterion <=> 3-(4-hydroxyphenyl)pyruvate + L-glutamate | intracellular | 2.6.1.1, 2.6.1.5, 2.6.1.57, 2.6.1.9 | Sthe_0843 or Sthe_2604 or Sthe_3070 or Sthe_0434 | -
L-Tyrosine:oxygen oxidoreductase (deaminating) | H(+) + H2O + dioxygen + L-tyrosine zwitterion <=> H(+) + NH4(+) + 3-(4-hydroxyphenyl)pyruvate + hydrogen peroxide | intracellular | 1.4.3.2 | Sthe_0434 or Sthe_0843 or Sthe_2604 or Sthe_3070 | -
4-(2-Aminoethyl)-1,2-benzenediol:oxygen oxidoreductase(deaminating)(flavin-containing) | H2O + dopamine + dioxygen <=> 3,4-dihydroxyphenylacetaldehyde + NH4(+) + hydrogen peroxide | intracellular | 1.4.3.21, 1.4.3.4, 1.4.3.6, 1.4.9.2 | Sthe_2982 | -

Genes: Sthe_0843, Sthe_2604, Sthe_3070, Sthe_0434, Sthe_2982